# Vitamin B6 metabolism - Legionella pneumophila Paris (serogroup 1)
KEGG pathway lpp00750
Organism: Legionella pneumophila Paris (serogroup 1) (Prokaryotes > Bacteria > other Gammaproteobacteria > Legionella)
Projected from a reference pathway through KEGG orthologs, so not all of it need apply to this organism.
Class: Metabolism > Metabolism of cofactors and vitamins

## Pyridoxal phosphate biosynthesis, erythrose-4P => pyridoxal-P (module M00124, partly present)
Step 1: D-Erythrose 4-phosphate <=> 4-Phospho-D-erythronate. Reaction R01825. No gene is listed for this step.
Step 2: 4-Phospho-D-erythronate <=> 2-Oxo-3-hydroxy-4-phosphobutanoate. 4-Phospho-D-erythronate + NAD+ <=> 2-Oxo-3-hydroxy-4-phosphobutanoate + NADH + H+ (R04210, EC 1.1.1.290). Catalysed by erythronate-4-phosphate dehydrogenase: pdxB (lpp0979).
Step 3: 2-Oxo-3-hydroxy-4-phosphobutanoate <=> O-Phospho-4-hydroxy-L-threonine. O-Phospho-4-hydroxy-L-threonine + 2-Oxoglutarate <=> 2-Oxo-3-hydroxy-4-phosphobutanoate + L-Glutamate (R05085, EC 2.6.1.52). Catalysed by phosphoserine aminotransferase: serC (lpp1373).
Step 4: O-Phospho-4-hydroxy-L-threonine => 2-Amino-3-oxo-4-phosphonooxybutyrate. O-Phospho-4-hydroxy-L-threonine + NAD+ <=> 2-Amino-3-oxo-4-phosphonooxybutyrate + NADH + H+ (R05681, EC 1.1.1.262). Catalysed by 4-hydroxythreonine-4-phosphate dehydrogenase: pdxA (lpp0377).
Step 5: 2-Amino-3-oxo-4-phosphonooxybutyrate => 3-Amino-2-oxopropyl phosphate. 2-Amino-3-oxo-4-phosphonooxybutyrate <=> 3-Amino-2-oxopropyl phosphate + CO2 (R07406, EC 1.1.1.262). Catalysed by 4-hydroxythreonine-4-phosphate dehydrogenase: pdxA.
Step 6: 3-Amino-2-oxopropyl phosphate => Pyridoxine phosphate. 3-Amino-2-oxopropyl phosphate + 1-Deoxy-D-xylulose 5-phosphate <=> Pyridoxine phosphate + Orthophosphate + 2 H2O (R05838, EC 2.6.99.2). Catalysed by pyridoxine 5-phosphate synthase: pdxJ (lpp1008).
Step 7: Pyridoxine phosphate => Pyridoxal phosphate. Pyridoxine phosphate + Oxygen <=> Hydrogen peroxide + Pyridoxal phosphate (R00278, EC 1.4.3.5). Catalysed by pyridoxamine 5'-phosphate oxidase: pdxH (lpp0601), lpp2078, plpp0084.

## Further reactions
- O-Phospho-4-hydroxy-L-threonine => 4-Hydroxy-L-threonine. O-Phospho-4-hydroxy-L-threonine + H2O <=> 4-Hydroxy-L-threonine + Orthophosphate (R05086, EC 4.2.3.1). Catalysed by threonine synthase: thrC (lpp1613).
- Pyridoxine <=> Pyridoxal. Pyridoxine + Oxygen <=> Pyridoxal + Hydrogen peroxide (R01711, EC 1.4.3.5). Catalysed by pyridoxamine 5'-phosphate oxidase: pdxH, lpp2078, plpp0084.
- Pyridoxamine phosphate => Pyridoxal phosphate. Pyridoxamine phosphate + H2O + Oxygen <=> Pyridoxal phosphate + Ammonia + Hydrogen peroxide (R00277, EC 1.4.3.5). Catalysed by pyridoxamine 5'-phosphate oxidase: pdxH, lpp2078, plpp0084.
- Pyridoxamine <=> Pyridoxal. Pyridoxamine + H2O + Oxygen <=> Pyridoxal + Ammonia + Hydrogen peroxide (R01710, EC 1.4.3.5). Catalysed by pyridoxamine 5'-phosphate oxidase: pdxH, lpp2078, plpp0084.
